One subsystem of KBase model GCF_000008345.1, a genome-scale metabolic model of Cutibacterium acnes KPA171202: 6 reactions and 6 genes.
The model file names no subsystems; reactions are grouped by the subsystem or pathway that their identifiers have in BiGG, VMH, KEGG or MetaCyc, so a group may be only a fragment of its pathway.

reaction | equation | compartment | EC | gene rule | PMID
Biotin synthase | S-Adenosyl-L-methionine + S + Dethiobiotin → L-Methionine + H+ + BIOT + 5'-Deoxyadenosine | cytosol | 2.8.1.6 | PPA_RS07115 | -
2C-methyl-D-erythritol 2,4 cyclodiphosphate dehydratase | NADH + H+ + 2-C-methyl-D-erythritol2-4-cyclodiphosphate → H2O + NAD + 1-Hydroxy-2-methyl-2-butenyl 4-diphosphate | cytosol | - | PPA_RS07605 | -
thiazole phosphate synthesis | ATP + L-Tyrosine + L-Cysteine + 1-deoxy-D-xylulose5-phosphate → H2O + CO2 + PPi + AMP + L-Alanine + 2 H+ + 4-Methyl-5--2-phosphoethyl-thiazole + 4-Hydroxy-benzylalcohol | cytosol | - | PPA_RS02645 and PPA_RS02650 and PPA_RS05630 | -
Cobalt-precorrin-2 C(20)-methyltransferase | S-Adenosyl-L-methionine + 2 H+ + Cobalt-precorrin 2 ⇌ S-Adenosyl-homocysteine + Cobalt-precorrin 3 | cytosol | 2.1.1.151 | PPA_RS02125 | -
S-adenosylmethione:2-demethylmenaquinone methyltransferase | S-Adenosyl-L-methionine + 2-Demethylmenaquinone 8 → S-Adenosyl-homocysteine + H+ + Menaquinone 8 | cytosol | - | - | -
4-amino-2-methyl-5-phosphomethylpyrimidine synthetase | H2O + NAD + AIR → NADH + 2 Formate + 4 H+ + 4-Amino-5-phosphomethyl-2-methylpyrimidine | cytosol | - | - | -

Genes: PPA_RS07115, PPA_RS07605, PPA_RS02645, PPA_RS02650, PPA_RS05630, PPA_RS02125

Subsystem: Cofactor and Prosthetic Group Biosynthesis